Pathway: Fatty acid degradation - Listeria monocytogenes Finland 1998
KEGG pathway lms00071
Organism: Listeria monocytogenes Finland 1998 (Prokaryotes > Bacteria > Bacilli > Listeria)
Genes are placed on KEGG's reference pathway by orthology. The organism may not use every step.
Class: Metabolism > Lipid metabolism

[Reactions]
  3-Oxohexanoyl-CoA <=> Butanoyl-CoA + Acetyl-CoA. Acetyl-CoA + Butanoyl-CoA <=> CoA + 3-Oxohexanoyl-CoA (R01177, EC 2.3.1.9). Catalysed by acetyl-CoA C-acetyltransferase: LMLG_1711.
  Acetoacetyl-CoA <=> Acetyl-CoA. 2 Acetyl-CoA <=> CoA + Acetoacetyl-CoA (R00238, EC 2.3.1.9). Catalysed by acetyl-CoA C-acetyltransferase: LMLG_1711.
  Primary alcohol <=> Aldehyde. Primary alcohol + NAD+ <=> Aldehyde + NADH + H+ (R00623, EC 1.1.1.1). Catalysed by acetaldehyde dehydrogenase / alcohol dehydrogenase: LMLG_1155.
